One subsystem of Path2Models BMID000000142838, a genome-scale metabolic model of Neisseria meningitidis serogroup A (strain WUE 2594): 8 reactions and 12 genes.
The model assigns no subsystems; reactions are grouped by the KEGG pathway of their KEGG reaction, so a group may be only a fragment of its pathway. Arrows are two-way because the pipeline did not curate directions.

1. Acetyl-CoA:carbon-dioxide ligase (ADP-forming), EC 6.4.1.2
   H(+) + malonyl-CoA(5-) + ADP + phosphate ⇌ acetyl-CoA(4-) + ATP + bicarbonate  (intracellular)
   Genes: NMAA_0288 or NMAA_0289 or NMAA_0515 or NMAA_0904

2. ATP:propanoate phosphotransferase, EC 2.7.2.1, 2.7.2.15
   ATP + propionate ⇌ propanoyl phosphate + ADP  (intracellular)
   Genes: NMAA_1212 or NMAA_1501

3. propanoyl-CoA:phosphate propanoyltransferase, EC 2.3.1.8, 2.3.1.n10
   CoA + propanoyl phosphate ⇌ propionyl-CoA(4-) + phosphate  (intracellular)
   Genes: NMAA_0481

4. propanoyl-CoA:oxaloacetate C-propanoyltransferase (thioester-hydrolysing, 1-carboxyethyl-forming), EC 2.3.3.5, 4.1.3.31
   H2O + oxaloacetate + propionyl-CoA(4-) ⇌ H(+) + (2R,3S)-2-methylcitrate + CoA  (intracellular)
   Genes: NMAA_1505

5. Succinate:CoA ligase (ADP-forming), EC 6.2.1.4, 6.2.1.5
   ADP + phosphate + succinyl-CoA(5-) ⇌ CoA + succinate(2-) + ATP  (intracellular)
   Genes: NMAA_0755 or NMAA_0756

6. (2S,3R)-3-hydroxybutane-1,2,3-tricarboxylate pyruvate-lyase (succinate-forming), EC 4.1.3.30
   pyruvate + succinate(2-) ⇌ (2S,3R)-3-hydroxybutane-1,2,3-tricarboxylate  (intracellular)
   Genes: NMAA_1506

7. (2S,3R)-3-Hydroxybutane-1,2,3-tricarboxylate hydro-lyase, EC 4.2.1.99
   (2S,3R)-3-hydroxybutane-1,2,3-tricarboxylate ⇌ (Z)-but-2-ene-1,2,3-tricarboxylate + H2O  (intracellular)
   Genes: NMAA_1253

8. Succinate:CoA ligase (GDP-forming), EC 6.2.1.4
   H(+) + CoA + succinate(2-) + GTP ⇌ GDP(2-) + phosphate + succinyl-CoA(5-)  (intracellular)
   Genes: NMAA_0755 or NMAA_0756

Subsystem: Propanoate metabolism